Path2Models BMID000000142681: Lipoic acid metabolism
Organism: Escherichia coli (strain ATCC 33849 / DSM 4235 / NCIB 12045 / K12 / DH1)
6 reactions and 4 genes.
The model assigns no subsystems; reactions are grouped by the KEGG pathway of their KEGG reaction, so a group may be only a fragment of its pathway. Arrows are two-way because the pipeline did not curate directions.

reaction | equation | compartment | EC | gene rule | PMID
MNXR60509_i: R07771 | AMP + a [lipoyl-carrier protein] N6-lipoyl-L-lysine <-> lipoyl-AMP(1-) + apoprotein | intracellular | 2.7.7.63 | ECDH1ME8569_4242 | -
MNXR8719_i: ATP:lipoate adenylyltransferase | H(+) + lipoate + ATP <-> diphosphate(3-) + lipoyl-AMP(1-) | intracellular | 2.7.7.63 | ECDH1ME8569_4242 or MetaCyc_GJMW_3690_MONOMER | -
MNXR60508_i: lipoyl-[acp]:protein N6-lipoyltransferase | holo-[acyl-carrier protein] + a [lipoyl-carrier protein] N6-lipoyl-L-lysine <-> Lipoyl-[acp] + apoprotein | intracellular | 2.3.1.181 | ECDH1ME8569_0599 | -
MNXR60507_i: octanoyl-[acp]:sulfur sulfurtransferase | 2 5'-deoxyadenosine + 2 L-methionine zwitterion + Lipoyl-[acp] <-> 2 S-adenosyl-L-methionine + 2 a sulfur acceptor + octanoyl-[acyl-carrier protein] | intracellular | 2.8.1.8 | ECDH1ME8569_0597 | -
MNXR60506_i: protein N6-(octanoyl)lysine:sulfur sulfurtransferase | 2 5'-deoxyadenosine + 2 L-methionine zwitterion + a [lipoyl-carrier protein] N6-lipoyl-L-lysine <-> 2 S-adenosyl-L-methionine + Protein N6-(octanoyl)lysine + 2 a sulfur acceptor | intracellular | 2.8.1.8 | ECDH1ME8569_0597 | -
MNXR48828_i: octanoyl-[acp]:protein N6-octanoyltransferase | apoprotein + octanoyl-[acyl-carrier protein] <-> Protein N6-(octanoyl)lysine + holo-[acyl-carrier protein] | intracellular | 2.3.1.181 | ECDH1ME8569_0599 | -